Organism: Homo sapiens

Associated metabolites:
TG(14:0/20:0/22:4(7Z,10Z,13Z,16Z)); TG(14:0/20:0/22:5(4Z,7Z,10Z,13Z,16Z)); TG(14:0/20:0/18:3(9Z,12Z,15Z)); TG(14:0/20:0/18:4(6Z,9Z,12Z,15Z)); TG(14:0/20:0/20:4(8Z,11Z,14Z,17Z)); TG(14:0/20:0/20:5(5Z,8Z,11Z,14Z,17Z)); TG(14:0/20:0/22:5(7Z,10Z,13Z,16Z,19Z)); TG(14:0/20:0/22:6(4Z,7Z,10Z,13Z,16Z,19Z)); TG(14:0/20:0/O-18:0); TG(14:0/22:0/14:0); TG(14:0/22:0/15:0); TG(14:0/22:0/16:0); TG(14:0/22:0/18:0); TG(14:0/22:0/20:0); TG(14:0/22:0/22:0); TG(14:0/22:0/24:0); TG(14:0/22:0/14:1(9Z)); TG(14:0/22:0/16:1(9Z)); TG(14:0/22:0/18:1(11Z)); TG(14:0/22:0/18:1(9Z)); TG(14:0/22:0/20:1(11Z)); TG(14:0/22:0/20:3(5Z,8Z,11Z)); TG(14:0/22:0/22:1(13Z)); TG(14:0/22:0/24:1(15Z)); TG(14:0/22:0/18:2(9Z,12Z)); TG(14:0/22:0/18:3(6Z,9Z,12Z)); TG(14:0/22:0/20:2n6); TG(14:0/22:0/20:3n6); TG(14:0/22:0/20:4(5Z,8Z,11Z,14Z)); TG(14:0/22:0/22:2(13Z,16Z)); TG(14:0/22:0/22:4(7Z,10Z,13Z,16Z)); TG(14:0/22:0/22:5(4Z,7Z,10Z,13Z,16Z)); TG(14:0/22:0/18:3(9Z,12Z,15Z)); TG(14:0/22:0/18:4(6Z,9Z,12Z,15Z)); TG(14:0/22:0/20:4(8Z,11Z,14Z,17Z)); TG(14:0/22:0/20:5(5Z,8Z,11Z,14Z,17Z)); TG(14:0/22:0/22:5(7Z,10Z,13Z,16Z,19Z)); TG(14:0/22:0/22:6(4Z,7Z,10Z,13Z,16Z,19Z)); TG(14:0/22:0/O-18:0); TG(14:0/24:0/14:0); TG(14:0/24:0/15:0); TG(14:0/24:0/16:0); TG(14:0/24:0/18:0); TG(14:0/24:0/20:0); TG(14:0/24:0/22:0); TG(14:0/24:0/24:0); TG(14:0/24:0/14:1(9Z)); TG(14:0/24:0/16:1(9Z)); TG(14:0/24:0/18:1(11Z)); TG(14:0/24:0/18:1(9Z)); TG(14:0/24:0/20:1(11Z)); TG(14:0/24:0/20:3(5Z,8Z,11Z)); TG(14:0/24:0/22:1(13Z)); TG(14:0/24:0/24:1(15Z)); TG(14:0/24:0/18:2(9Z,12Z)); TG(14:0/24:0/18:3(6Z,9Z,12Z)); TG(14:0/24:0/20:2n6); TG(14:0/24:0/20:3n6); TG(14:0/24:0/20:4(5Z,8Z,11Z,14Z)); TG(14:0/24:0/22:2(13Z,16Z)); TG(14:0/24:0/22:4(7Z,10Z,13Z,16Z)); TG(14:0/24:0/22:5(4Z,7Z,10Z,13Z,16Z)); TG(14:0/24:0/18:3(9Z,12Z,15Z)); TG(14:0/24:0/18:4(6Z,9Z,12Z,15Z)); TG(14:0/24:0/20:4(8Z,11Z,14Z,17Z)); TG(14:0/24:0/20:5(5Z,8Z,11Z,14Z,17Z)); TG(14:0/24:0/22:5(7Z,10Z,13Z,16Z,19Z)); TG(14:0/24:0/22:6(4Z,7Z,10Z,13Z,16Z,19Z)); TG(14:0/24:0/O-18:0); TG(14:0/14:1(9Z)/14:0); TG(14:0/14:1(9Z)/15:0); TG(14:0/14:1(9Z)/16:0); TG(14:0/14:1(9Z)/18:0); TG(14:0/14:1(9Z)/20:0); TG(14:0/14:1(9Z)/22:0); TG(14:0/14:1(9Z)/24:0); TG(14:0/14:1(9Z)/14:1(9Z)); TG(14:0/14:1(9Z)/16:1(9Z)); TG(14:0/14:1(9Z)/18:1(11Z)); TG(14:0/14:1(9Z)/18:1(9Z)); TG(14:0/14:1(9Z)/20:1(11Z)); TG(14:0/14:1(9Z)/20:3(5Z,8Z,11Z)); TG(14:0/14:1(9Z)/22:1(13Z)); TG(14:0/14:1(9Z)/24:1(15Z)); TG(14:0/14:1(9Z)/18:2(9Z,12Z)); TG(14:0/14:1(9Z)/18:3(6Z,9Z,12Z)); TG(14:0/14:1(9Z)/20:2n6); TG(14:0/14:1(9Z)/20:3n6); TG(14:0/14:1(9Z)/20:4(5Z,8Z,11Z,14Z)); TG(14:0/14:1(9Z)/22:2(13Z,16Z)); TG(14:0/14:1(9Z)/22:4(7Z,10Z,13Z,16Z)); TG(14:0/14:1(9Z)/22:5(4Z,7Z,10Z,13Z,16Z)); TG(14:0/14:1(9Z)/18:3(9Z,12Z,15Z)); TG(14:0/14:1(9Z)/18:4(6Z,9Z,12Z,15Z)); TG(14:0/14:1(9Z)/20:4(8Z,11Z,14Z,17Z)); TG(14:0/14:1(9Z)/20:5(5Z,8Z,11Z,14Z,17Z)); TG(14:0/14:1(9Z)/22:5(7Z,10Z,13Z,16Z,19Z)); TG(14:0/14:1(9Z)/22:6(4Z,7Z,10Z,13Z,16Z,19Z)); TG(14:0/14:1(9Z)/O-18:0); TG(14:0/16:1(9Z)/14:0); TG(14:0/16:1(9Z)/15:0); TG(14:0/16:1(9Z)/16:0); TG(14:0/16:1(9Z)/18:0); TG(14:0/16:1(9Z)/20:0); TG(14:0/16:1(9Z)/22:0); TG(14:0/16:1(9Z)/24:0); TG(14:0/16:1(9Z)/14:1(9Z)); TG(14:0/16:1(9Z)/16:1(9Z)); TG(14:0/16:1(9Z)/18:1(11Z)); TG(14:0/16:1(9Z)/18:1(9Z)); TG(14:0/16:1(9Z)/20:1(11Z)); TG(14:0/16:1(9Z)/20:3(5Z,8Z,11Z)); TG(14:0/16:1(9Z)/22:1(13Z)); TG(14:0/16:1(9Z)/24:1(15Z)); TG(14:0/16:1(9Z)/18:2(9Z,12Z)); TG(14:0/16:1(9Z)/18:3(6Z,9Z,12Z)); TG(14:0/16:1(9Z)/20:2n6); TG(14:0/16:1(9Z)/20:3n6); TG(14:0/16:1(9Z)/20:4(5Z,8Z,11Z,14Z)); TG(14:0/16:1(9Z)/22:2(13Z,16Z)); TG(14:0/16:1(9Z)/22:4(7Z,10Z,13Z,16Z)); TG(14:0/16:1(9Z)/22:5(4Z,7Z,10Z,13Z,16Z)); TG(14:0/16:1(9Z)/18:3(9Z,12Z,15Z)); TG(14:0/16:1(9Z)/18:4(6Z,9Z,12Z,15Z)); TG(14:0/16:1(9Z)/20:4(8Z,11Z,14Z,17Z)); TG(14:0/16:1(9Z)/20:5(5Z,8Z,11Z,14Z,17Z)); TG(14:0/16:1(9Z)/22:5(7Z,10Z,13Z,16Z,19Z)); TG(14:0/16:1(9Z)/22:6(4Z,7Z,10Z,13Z,16Z,19Z)); TG(14:0/16:1(9Z)/O-18:0); TG(14:0/18:1(11Z)/14:0); TG(14:0/18:1(11Z)/15:0); TG(14:0/18:1(11Z)/16:0); TG(14:0/18:1(11Z)/18:0); TG(14:0/18:1(11Z)/20:0); TG(14:0/18:1(11Z)/22:0); TG(14:0/18:1(11Z)/24:0); TG(14:0/18:1(11Z)/14:1(9Z)); TG(14:0/18:1(11Z)/16:1(9Z)); TG(14:0/18:1(11Z)/18:1(11Z)); TG(14:0/18:1(11Z)/18:1(9Z)); TG(14:0/18:1(11Z)/20:1(11Z)); TG(14:0/18:1(11Z)/20:3(5Z,8Z,11Z)); TG(14:0/18:1(11Z)/22:1(13Z)); TG(14:0/18:1(11Z)/24:1(15Z)); TG(14:0/18:1(11Z)/18:2(9Z,12Z)); TG(14:0/18:1(11Z)/18:3(6Z,9Z,12Z)); TG(14:0/18:1(11Z)/20:2n6); TG(14:0/18:1(11Z)/20:3n6); TG(14:0/18:1(11Z)/20:4(5Z,8Z,11Z,14Z)); TG(14:0/18:1(11Z)/22:2(13Z,16Z)); TG(14:0/18:1(11Z)/22:4(7Z,10Z,13Z,16Z)); TG(14:0/18:1(11Z)/22:5(4Z,7Z,10Z,13Z,16Z)); TG(14:0/18:1(11Z)/18:3(9Z,12Z,15Z)); TG(14:0/18:1(11Z)/18:4(6Z,9Z,12Z,15Z)); TG(14:0/18:1(11Z)/20:4(8Z,11Z,14Z,17Z)); TG(14:0/18:1(11Z)/20:5(5Z,8Z,11Z,14Z,17Z)); TG(14:0/18:1(11Z)/22:5(7Z,10Z,13Z,16Z,19Z)); TG(14:0/18:1(11Z)/22:6(4Z,7Z,10Z,13Z,16Z,19Z)); TG(14:0/18:1(11Z)/O-18:0); TG(14:0/18:1(9Z)/14:0); TG(14:0/18:1(9Z)/15:0); TG(14:0/18:1(9Z)/16:0); TG(14:0/18:1(9Z)/18:0); TG(14:0/18:1(9Z)/20:0); TG(14:0/18:1(9Z)/22:0); TG(14:0/18:1(9Z)/24:0); TG(14:0/18:1(9Z)/14:1(9Z)); TG(14:0/18:1(9Z)/16:1(9Z)); TG(14:0/18:1(9Z)/18:1(11Z)); TG(14:0/18:1(9Z)/18:1(9Z)); TG(14:0/18:1(9Z)/20:1(11Z)); TG(14:0/18:1(9Z)/20:3(5Z,8Z,11Z)); TG(14:0/18:1(9Z)/22:1(13Z)); TG(14:0/18:1(9Z)/24:1(15Z)); TG(14:0/18:1(9Z)/18:2(9Z,12Z)); TG(14:0/18:1(9Z)/18:3(6Z,9Z,12Z)); TG(14:0/18:1(9Z)/20:2n6); TG(14:0/18:1(9Z)/20:3n6); TG(14:0/18:1(9Z)/20:4(5Z,8Z,11Z,14Z)); TG(14:0/18:1(9Z)/22:2(13Z,16Z)); TG(14:0/18:1(9Z)/22:4(7Z,10Z,13Z,16Z)); TG(14:0/18:1(9Z)/22:5(4Z,7Z,10Z,13Z,16Z)); TG(14:0/18:1(9Z)/18:3(9Z,12Z,15Z)); TG(14:0/18:1(9Z)/18:4(6Z,9Z,12Z,15Z)); TG(14:0/18:1(9Z)/20:4(8Z,11Z,14Z,17Z)); TG(14:0/18:1(9Z)/20:5(5Z,8Z,11Z,14Z,17Z)); TG(14:0/18:1(9Z)/22:5(7Z,10Z,13Z,16Z,19Z)); TG(14:0/18:1(9Z)/22:6(4Z,7Z,10Z,13Z,16Z,19Z)); TG(14:0/18:1(9Z)/O-18:0); TG(14:0/20:1(11Z)/14:0); TG(14:0/20:1(11Z)/15:0); TG(14:0/20:1(11Z)/16:0); TG(14:0/20:1(11Z)/18:0); TG(14:0/20:1(11Z)/20:0); TG(14:0/20:1(11Z)/22:0); TG(14:0/20:1(11Z)/24:0); TG(14:0/20:1(11Z)/14:1(9Z)); TG(14:0/20:1(11Z)/16:1(9Z)); TG(14:0/20:1(11Z)/18:1(11Z)); TG(14:0/20:1(11Z)/18:1(9Z)); TG(14:0/20:1(11Z)/20:1(11Z)); TG(14:0/20:1(11Z)/20:3(5Z,8Z,11Z)); TG(14:0/20:1(11Z)/22:1(13Z)); TG(14:0/20:1(11Z)/24:1(15Z)); TG(14:0/20:1(11Z)/18:2(9Z,12Z)); TG(14:0/20:1(11Z)/18:3(6Z,9Z,12Z)); TG(14:0/20:1(11Z)/20:2n6); TG(14:0/20:1(11Z)/20:3n6); TG(14:0/20:1(11Z)/20:4(5Z,8Z,11Z,14Z)); TG(14:0/20:1(11Z)/22:2(13Z,16Z)); TG(14:0/20:1(11Z)/22:4(7Z,10Z,13Z,16Z)); TG(14:0/20:1(11Z)/22:5(4Z,7Z,10Z,13Z,16Z)); TG(14:0/20:1(11Z)/18:3(9Z,12Z,15Z)); TG(14:0/20:1(11Z)/18:4(6Z,9Z,12Z,15Z)); TG(14:0/20:1(11Z)/20:4(8Z,11Z,14Z,17Z)); TG(14:0/20:1(11Z)/20:5(5Z,8Z,11Z,14Z,17Z)); TG(14:0/20:1(11Z)/22:5(7Z,10Z,13Z,16Z,19Z)); TG(14:0/20:1(11Z)/22:6(4Z,7Z,10Z,13Z,16Z,19Z)); TG(14:0/20:1(11Z)/O-18:0); TG(14:0/20:3(5Z,8Z,11Z)/14:0); TG(14:0/20:3(5Z,8Z,11Z)/15:0); TG(14:0/20:3(5Z,8Z,11Z)/16:0); TG(14:0/20:3(5Z,8Z,11Z)/18:0); TG(14:0/20:3(5Z,8Z,11Z)/20:0); TG(14:0/20:3(5Z,8Z,11Z)/22:0); TG(14:0/20:3(5Z,8Z,11Z)/24:0); TG(14:0/20:3(5Z,8Z,11Z)/14:1(9Z)); TG(14:0/20:3(5Z,8Z,11Z)/16:1(9Z)); TG(14:0/20:3(5Z,8Z,11Z)/18:1(11Z)); TG(14:0/20:3(5Z,8Z,11Z)/18:1(9Z)); TG(14:0/20:3(5Z,8Z,11Z)/20:1(11Z)); TG(14:0/20:3(5Z,8Z,11Z)/20:3(5Z,8Z,11Z)); TG(14:0/20:3(5Z,8Z,11Z)/22:1(13Z)); TG(14:0/20:3(5Z,8Z,11Z)/24:1(15Z)); TG(14:0/20:3(5Z,8Z,11Z)/18:2(9Z,12Z)); TG(14:0/20:3(5Z,8Z,11Z)/18:3(6Z,9Z,12Z)); TG(14:0/20:3(5Z,8Z,11Z)/20:2n6); TG(14:0/20:3(5Z,8Z,11Z)/20:3n6); TG(14:0/20:3(5Z,8Z,11Z)/20:4(5Z,8Z,11Z,14Z)); TG(14:0/20:3(5Z,8Z,11Z)/22:2(13Z,16Z)); TG(14:0/20:3(5Z,8Z,11Z)/22:4(7Z,10Z,13Z,16Z)); TG(14:0/20:3(5Z,8Z,11Z)/22:5(4Z,7Z,10Z,13Z,16Z)); TG(14:0/20:3(5Z,8Z,11Z)/18:3(9Z,12Z,15Z)); TG(14:0/20:3(5Z,8Z,11Z)/18:4(6Z,9Z,12Z,15Z)); TG(14:0/20:3(5Z,8Z,11Z)/20:4(8Z,11Z,14Z,17Z)); TG(14:0/20:3(5Z,8Z,11Z)/20:5(5Z,8Z,11Z,14Z,17Z)); TG(14:0/20:3(5Z,8Z,11Z)/22:5(7Z,10Z,13Z,16Z,19Z)); TG(14:0/20:3(5Z,8Z,11Z)/22:6(4Z,7Z,10Z,13Z,16Z,19Z)); TG(14:0/20:3(5Z,8Z,11Z)/O-18:0); TG(14:0/22:1(13Z)/14:0); TG(14:0/22:1(13Z)/15:0); TG(14:0/22:1(13Z)/16:0); TG(14:0/22:1(13Z)/18:0); TG(14:0/22:1(13Z)/20:0); TG(14:0/22:1(13Z)/22:0); TG(14:0/22:1(13Z)/24:0); TG(14:0/22:1(13Z)/14:1(9Z)); TG(14:0/22:1(13Z)/16:1(9Z)); TG(14:0/22:1(13Z)/18:1(11Z)); TG(14:0/22:1(13Z)/18:1(9Z)); TG(14:0/22:1(13Z)/20:1(11Z)); TG(14:0/22:1(13Z)/20:3(5Z,8Z,11Z)); TG(14:0/22:1(13Z)/22:1(13Z)); TG(14:0/22:1(13Z)/24:1(15Z)); TG(14:0/22:1(13Z)/18:2(9Z,12Z)); TG(14:0/22:1(13Z)/18:3(6Z,9Z,12Z)); TG(14:0/22:1(13Z)/20:2n6); TG(14:0/22:1(13Z)/20:3n6); TG(14:0/22:1(13Z)/20:4(5Z,8Z,11Z,14Z)); TG(14:0/22:1(13Z)/22:2(13Z,16Z)); TG(14:0/22:1(13Z)/22:4(7Z,10Z,13Z,16Z)); TG(14:0/22:1(13Z)/22:5(4Z,7Z,10Z,13Z,16Z)); TG(14:0/22:1(13Z)/18:3(9Z,12Z,15Z)); TG(14:0/22:1(13Z)/18:4(6Z,9Z,12Z,15Z)); TG(14:0/22:1(13Z)/20:4(8Z,11Z,14Z,17Z)); TG(14:0/22:1(13Z)/20:5(5Z,8Z,11Z,14Z,17Z)); TG(14:0/22:1(13Z)/22:5(7Z,10Z,13Z,16Z,19Z)); TG(14:0/22:1(13Z)/22:6(4Z,7Z,10Z,13Z,16Z,19Z)); TG(14:0/22:1(13Z)/O-18:0); TG(14:0/24:1(15Z)/14:0); TG(14:0/24:1(15Z)/15:0); TG(14:0/24:1(15Z)/16:0); TG(14:0/24:1(15Z)/18:0); TG(14:0/24:1(15Z)/20:0); TG(14:0/24:1(15Z)/22:0); TG(14:0/24:1(15Z)/24:0); TG(14:0/24:1(15Z)/14:1(9Z)); TG(14:0/24:1(15Z)/16:1(9Z)); TG(14:0/24:1(15Z)/18:1(11Z)); TG(14:0/24:1(15Z)/18:1(9Z)); TG(14:0/24:1(15Z)/20:1(11Z)); TG(14:0/24:1(15Z)/20:3(5Z,8Z,11Z)); TG(14:0/24:1(15Z)/22:1(13Z)); TG(14:0/24:1(15Z)/24:1(15Z)); TG(14:0/24:1(15Z)/18:2(9Z,12Z)); TG(14:0/24:1(15Z)/18:3(6Z,9Z,12Z)); TG(14:0/24:1(15Z)/20:2n6); TG(14:0/24:1(15Z)/20:3n6); TG(14:0/24:1(15Z)/20:4(5Z,8Z,11Z,14Z)); TG(14:0/24:1(15Z)/22:2(13Z,16Z)); TG(14:0/24:1(15Z)/22:4(7Z,10Z,13Z,16Z)); TG(14:0/24:1(15Z)/22:5(4Z,7Z,10Z,13Z,16Z)); TG(14:0/24:1(15Z)/18:3(9Z,12Z,15Z)); TG(14:0/24:1(15Z)/18:4(6Z,9Z,12Z,15Z)); TG(14:0/24:1(15Z)/20:4(8Z,11Z,14Z,17Z)); TG(14:0/24:1(15Z)/20:5(5Z,8Z,11Z,14Z,17Z)); TG(14:0/24:1(15Z)/22:5(7Z,10Z,13Z,16Z,19Z)); TG(14:0/24:1(15Z)/22:6(4Z,7Z,10Z,13Z,16Z,19Z)); TG(14:0/24:1(15Z)/O-18:0); TG(14:0/18:2(9Z,12Z)/14:0); TG(14:0/18:2(9Z,12Z)/15:0); TG(14:0/18:2(9Z,12Z)/16:0); TG(14:0/18:2(9Z,12Z)/18:0); TG(14:0/18:2(9Z,12Z)/20:0); TG(14:0/18:2(9Z,12Z)/22:0); TG(14:0/18:2(9Z,12Z)/24:0); TG(14:0/18:2(9Z,12Z)/14:1(9Z)); TG(14:0/18:2(9Z,12Z)/16:1(9Z)); TG(14:0/18:2(9Z,12Z)/18:1(11Z)); TG(14:0/18:2(9Z,12Z)/18:1(9Z)); TG(14:0/18:2(9Z,12Z)/20:1(11Z)); TG(14:0/18:2(9Z,12Z)/20:3(5Z,8Z,11Z)); TG(14:0/18:2(9Z,12Z)/22:1(13Z)); TG(14:0/18:2(9Z,12Z)/24:1(15Z)); TG(14:0/18:2(9Z,12Z)/18:2(9Z,12Z)); TG(14:0/18:2(9Z,12Z)/18:3(6Z,9Z,12Z)); TG(14:0/18:2(9Z,12Z)/20:2n6); TG(14:0/18:2(9Z,12Z)/20:3n6); TG(14:0/18:2(9Z,12Z)/20:4(5Z,8Z,11Z,14Z)); TG(14:0/18:2(9Z,12Z)/22:2(13Z,16Z)); TG(14:0/18:2(9Z,12Z)/22:4(7Z,10Z,13Z,16Z)); TG(14:0/18:2(9Z,12Z)/22:5(4Z,7Z,10Z,13Z,16Z)); TG(14:0/18:2(9Z,12Z)/18:3(9Z,12Z,15Z)); TG(14:0/18:2(9Z,12Z)/18:4(6Z,9Z,12Z,15Z)); TG(14:0/18:2(9Z,12Z)/20:4(8Z,11Z,14Z,17Z)); TG(14:0/18:2(9Z,12Z)/20:5(5Z,8Z,11Z,14Z,17Z)); TG(14:0/18:2(9Z,12Z)/22:5(7Z,10Z,13Z,16Z,19Z)); TG(14:0/18:2(9Z,12Z)/22:6(4Z,7Z,10Z,13Z,16Z,19Z)); TG(14:0/18:2(9Z,12Z)/O-18:0); TG(14:0/18:3(6Z,9Z,12Z)/14:0); TG(14:0/18:3(6Z,9Z,12Z)/15:0); TG(14:0/18:3(6Z,9Z,12Z)/16:0); TG(14:0/18:3(6Z,9Z,12Z)/18:0); TG(14:0/18:3(6Z,9Z,12Z)/20:0); TG(14:0/18:3(6Z,9Z,12Z)/22:0); TG(14:0/18:3(6Z,9Z,12Z)/24:0); TG(14:0/18:3(6Z,9Z,12Z)/14:1(9Z)); TG(14:0/18:3(6Z,9Z,12Z)/16:1(9Z)); TG(14:0/18:3(6Z,9Z,12Z)/18:1(11Z)); TG(14:0/18:3(6Z,9Z,12Z)/18:1(9Z)); TG(14:0/18:3(6Z,9Z,12Z)/20:1(11Z)); TG(14:0/18:3(6Z,9Z,12Z)/20:3(5Z,8Z,11Z)); TG(14:0/18:3(6Z,9Z,12Z)/22:1(13Z)); TG(14:0/18:3(6Z,9Z,12Z)/24:1(15Z)); TG(14:0/18:3(6Z,9Z,12Z)/18:2(9Z,12Z)); TG(14:0/18:3(6Z,9Z,12Z)/18:3(6Z,9Z,12Z)); TG(14:0/18:3(6Z,9Z,12Z)/20:2n6); TG(14:0/18:3(6Z,9Z,12Z)/20:3n6); TG(14:0/18:3(6Z,9Z,12Z)/20:4(5Z,8Z,11Z,14Z)); TG(14:0/18:3(6Z,9Z,12Z)/22:2(13Z,16Z)); TG(14:0/18:3(6Z,9Z,12Z)/22:4(7Z,10Z,13Z,16Z)); TG(14:0/18:3(6Z,9Z,12Z)/22:5(4Z,7Z,10Z,13Z,16Z)); TG(14:0/18:3(6Z,9Z,12Z)/18:3(9Z,12Z,15Z)); TG(14:0/18:3(6Z,9Z,12Z)/18:4(6Z,9Z,12Z,15Z)); TG(14:0/18:3(6Z,9Z,12Z)/20:4(8Z,11Z,14Z,17Z)); TG(14:0/18:3(6Z,9Z,12Z)/20:5(5Z,8Z,11Z,14Z,17Z)); TG(14:0/18:3(6Z,9Z,12Z)/22:5(7Z,10Z,13Z,16Z,19Z)); TG(14:0/18:3(6Z,9Z,12Z)/22:6(4Z,7Z,10Z,13Z,16Z,19Z)); TG(14:0/18:3(6Z,9Z,12Z)/O-18:0); TG(14:0/20:2n6/14:0); TG(14:0/20:2n6/15:0); TG(14:0/20:2n6/16:0); TG(14:0/20:2n6/18:0); TG(14:0/20:2n6/20:0); TG(14:0/20:2n6/22:0); TG(14:0/20:2n6/24:0); TG(14:0/20:2n6/14:1(9Z)); TG(14:0/20:2n6/16:1(9Z)); TG(14:0/20:2n6/18:1(11Z)); TG(14:0/20:2n6/18:1(9Z)); TG(14:0/20:2n6/20:1(11Z)); TG(14:0/20:2n6/20:3(5Z,8Z,11Z)); TG(14:0/20:2n6/22:1(13Z)); TG(14:0/20:2n6/24:1(15Z)); TG(14:0/20:2n6/18:2(9Z,12Z)); TG(14:0/20:2n6/18:3(6Z,9Z,12Z)); TG(14:0/20:2n6/20:2n6); TG(14:0/20:2n6/20:3n6); TG(14:0/20:2n6/20:4(5Z,8Z,11Z,14Z)); TG(14:0/20:2n6/22:2(13Z,16Z)); TG(14:0/20:2n6/22:4(7Z,10Z,13Z,16Z)); TG(14:0/20:2n6/22:5(4Z,7Z,10Z,13Z,16Z)); TG(14:0/20:2n6/18:3(9Z,12Z,15Z)); TG(14:0/20:2n6/18:4(6Z,9Z,12Z,15Z)); TG(14:0/20:2n6/20:4(8Z,11Z,14Z,17Z)); TG(14:0/20:2n6/20:5(5Z,8Z,11Z,14Z,17Z)); TG(14:0/20:2n6/22:5(7Z,10Z,13Z,16Z,19Z)); TG(14:0/20:2n6/22:6(4Z,7Z,10Z,13Z,16Z,19Z)); TG(14:0/20:2n6/O-18:0); TG(14:0/20:3n6/14:0); TG(14:0/20:3n6/15:0); TG(14:0/20:3n6/16:0); TG(14:0/20:3n6/18:0); TG(14:0/20:3n6/20:0); TG(14:0/20:3n6/22:0); TG(14:0/20:3n6/24:0); TG(14:0/20:3n6/14:1(9Z)); TG(14:0/20:3n6/16:1(9Z)); TG(14:0/20:3n6/18:1(11Z)); TG(14:0/20:3n6/18:1(9Z)); TG(14:0/20:3n6/20:1(11Z)); TG(14:0/20:3n6/20:3(5Z,8Z,11Z)); TG(14:0/20:3n6/22:1(13Z)); TG(14:0/20:3n6/24:1(15Z)); TG(14:0/20:3n6/18:2(9Z,12Z)); TG(14:0/20:3n6/18:3(6Z,9Z,12Z)); TG(14:0/20:3n6/20:2n6); TG(14:0/20:3n6/20:3n6); TG(14:0/20:3n6/20:4(5Z,8Z,11Z,14Z)); TG(14:0/20:3n6/22:2(13Z,16Z)); TG(14:0/20:3n6/22:4(7Z,10Z,13Z,16Z)); TG(14:0/20:3n6/22:5(4Z,7Z,10Z,13Z,16Z)); TG(14:0/20:3n6/18:3(9Z,12Z,15Z)); TG(14:0/20:3n6/18:4(6Z,9Z,12Z,15Z)); TG(14:0/20:3n6/20:4(8Z,11Z,14Z,17Z)); TG(14:0/20:3n6/20:5(5Z,8Z,11Z,14Z,17Z)); TG(14:0/20:3n6/22:5(7Z,10Z,13Z,16Z,19Z)); TG(14:0/20:3n6/22:6(4Z,7Z,10Z,13Z,16Z,19Z)); TG(14:0/20:3n6/O-18:0); TG(14:0/20:4(5Z,8Z,11Z,14Z)/14:0); TG(14:0/20:4(5Z,8Z,11Z,14Z)/15:0); TG(14:0/20:4(5Z,8Z,11Z,14Z)/16:0); TG(14:0/20:4(5Z,8Z,11Z,14Z)/18:0); TG(14:0/20:4(5Z,8Z,11Z,14Z)/20:0); TG(14:0/20:4(5Z,8Z,11Z,14Z)/22:0); TG(14:0/20:4(5Z,8Z,11Z,14Z)/24:0); TG(14:0/20:4(5Z,8Z,11Z,14Z)/14:1(9Z)); TG(14:0/20:4(5Z,8Z,11Z,14Z)/16:1(9Z)); TG(14:0/20:4(5Z,8Z,11Z,14Z)/18:1(11Z)); TG(14:0/20:4(5Z,8Z,11Z,14Z)/18:1(9Z)); TG(14:0/20:4(5Z,8Z,11Z,14Z)/20:1(11Z)); TG(14:0/20:4(5Z,8Z,11Z,14Z)/20:3(5Z,8Z,11Z)); TG(14:0/20:4(5Z,8Z,11Z,14Z)/22:1(13Z)); TG(14:0/20:4(5Z,8Z,11Z,14Z)/24:1(15Z)); TG(14:0/20:4(5Z,8Z,11Z,14Z)/18:2(9Z,12Z)); TG(14:0/20:4(5Z,8Z,11Z,14Z)/18:3(6Z,9Z,12Z)); TG(14:0/20:4(5Z,8Z,11Z,14Z)/20:2n6); TG(14:0/20:4(5Z,8Z,11Z,14Z)/20:3n6); TG(14:0/20:4(5Z,8Z,11Z,14Z)/20:4(5Z,8Z,11Z,14Z)); TG(14:0/20:4(5Z,8Z,11Z,14Z)/22:2(13Z,16Z)); TG(14:0/20:4(5Z,8Z,11Z,14Z)/22:4(7Z,10Z,13Z,16Z)); TG(14:0/20:4(5Z,8Z,11Z,14Z)/22:5(4Z,7Z,10Z,13Z,16Z)); TG(14:0/20:4(5Z,8Z,11Z,14Z)/18:3(9Z,12Z,15Z)); TG(14:0/20:4(5Z,8Z,11Z,14Z)/18:4(6Z,9Z,12Z,15Z)); TG(14:0/20:4(5Z,8Z,11Z,14Z)/20:4(8Z,11Z,14Z,17Z)); TG(14:0/20:4(5Z,8Z,11Z,14Z)/20:5(5Z,8Z,11Z,14Z,17Z)); TG(14:0/20:4(5Z,8Z,11Z,14Z)/22:5(7Z,10Z,13Z,16Z,19Z)); TG(14:0/20:4(5Z,8Z,11Z,14Z)/22:6(4Z,7Z,10Z,13Z,16Z,19Z)); TG(14:0/20:4(5Z,8Z,11Z,14Z)/O-18:0); TG(14:0/22:2(13Z,16Z)/14:0); TG(14:0/22:2(13Z,16Z)/15:0); TG(14:0/22:2(13Z,16Z)/16:0); TG(14:0/22:2(13Z,16Z)/18:0); TG(14:0/22:2(13Z,16Z)/20:0); TG(14:0/22:2(13Z,16Z)/22:0); TG(14:0/22:2(13Z,16Z)/24:0); TG(14:0/22:2(13Z,16Z)/14:1(9Z)); TG(14:0/22:2(13Z,16Z)/16:1(9Z)); TG(14:0/22:2(13Z,16Z)/18:1(11Z)); TG(14:0/22:2(13Z,16Z)/18:1(9Z)); TG(14:0/22:2(13Z,16Z)/20:1(11Z)); TG(14:0/22:2(13Z,16Z)/20:3(5Z,8Z,11Z)); TG(14:0/22:2(13Z,16Z)/22:1(13Z)); TG(14:0/22:2(13Z,16Z)/24:1(15Z)); TG(14:0/22:2(13Z,16Z)/18:2(9Z,12Z)); TG(14:0/22:2(13Z,16Z)/18:3(6Z,9Z,12Z)); TG(14:0/22:2(13Z,16Z)/20:2n6); TG(14:0/22:2(13Z,16Z)/20:3n6); TG(14:0/22:2(13Z,16Z)/20:4(5Z,8Z,11Z,14Z)); TG(14:0/22:2(13Z,16Z)/22:2(13Z,16Z)); TG(14:0/22:2(13Z,16Z)/22:4(7Z,10Z,13Z,16Z)); TG(14:0/22:2(13Z,16Z)/22:5(4Z,7Z,10Z,13Z,16Z)); TG(14:0/22:2(13Z,16Z)/18:3(9Z,12Z,15Z)); TG(14:0/22:2(13Z,16Z)/18:4(6Z,9Z,12Z,15Z)); TG(14:0/22:2(13Z,16Z)/20:4(8Z,11Z,14Z,17Z)); TG(14:0/22:2(13Z,16Z)/20:5(5Z,8Z,11Z,14Z,17Z)); TG(14:0/22:2(13Z,16Z)/22:5(7Z,10Z,13Z,16Z,19Z)); TG(14:0/22:2(13Z,16Z)/22:6(4Z,7Z,10Z,13Z,16Z,19Z)); TG(14:0/22:2(13Z,16Z)/O-18:0); TG(14:0/22:4(7Z,10Z,13Z,16Z)/14:0); TG(14:0/22:4(7Z,10Z,13Z,16Z)/15:0); TG(14:0/22:4(7Z,10Z,13Z,16Z)/16:0); TG(14:0/22:4(7Z,10Z,13Z,16Z)/18:0); TG(14:0/22:4(7Z,10Z,13Z,16Z)/20:0); TG(14:0/22:4(7Z,10Z,13Z,16Z)/22:0); TG(14:0/22:4(7Z,10Z,13Z,16Z)/24:0); TG(14:0/22:4(7Z,10Z,13Z,16Z)/14:1(9Z)); TG(14:0/22:4(7Z,10Z,13Z,16Z)/16:1(9Z)); TG(14:0/22:4(7Z,10Z,13Z,16Z)/18:1(11Z)); TG(14:0/22:4(7Z,10Z,13Z,16Z)/18:1(9Z)); TG(14:0/22:4(7Z,10Z,13Z,16Z)/20:1(11Z)); TG(14:0/22:4(7Z,10Z,13Z,16Z)/20:3(5Z,8Z,11Z)); TG(14:0/22:4(7Z,10Z,13Z,16Z)/22:1(13Z)); TG(14:0/22:4(7Z,10Z,13Z,16Z)/24:1(15Z)); TG(14:0/22:4(7Z,10Z,13Z,16Z)/18:2(9Z,12Z)); TG(14:0/22:4(7Z,10Z,13Z,16Z)/18:3(6Z,9Z,12Z)); TG(14:0/22:4(7Z,10Z,13Z,16Z)/20:2n6); TG(14:0/22:4(7Z,10Z,13Z,16Z)/20:3n6); TG(14:0/22:4(7Z,10Z,13Z,16Z)/20:4(5Z,8Z,11Z,14Z)); TG(14:0/22:4(7Z,10Z,13Z,16Z)/22:2(13Z,16Z)); TG(14:0/22:4(7Z,10Z,13Z,16Z)/22:4(7Z,10Z,13Z,16Z)); TG(14:0/22:4(7Z,10Z,13Z,16Z)/22:5(4Z,7Z,10Z,13Z,16Z)); TG(14:0/22:4(7Z,10Z,13Z,16Z)/18:3(9Z,12Z,15Z)); TG(14:0/22:4(7Z,10Z,13Z,16Z)/18:4(6Z,9Z,12Z,15Z)); TG(14:0/22:4(7Z,10Z,13Z,16Z)/20:4(8Z,11Z,14Z,17Z)); TG(14:0/22:4(7Z,10Z,13Z,16Z)/20:5(5Z,8Z,11Z,14Z,17Z)); TG(14:0/22:4(7Z,10Z,13Z,16Z)/22:5(7Z,10Z,13Z,16Z,19Z)); TG(14:0/22:4(7Z,10Z,13Z,16Z)/22:6(4Z,7Z,10Z,13Z,16Z,19Z)); TG(14:0/22:4(7Z,10Z,13Z,16Z)/O-18:0); TG(14:0/22:5(4Z,7Z,10Z,13Z,16Z)/14:0); TG(14:0/22:5(4Z,7Z,10Z,13Z,16Z)/15:0); TG(14:0/22:5(4Z,7Z,10Z,13Z,16Z)/16:0); TG(14:0/22:5(4Z,7Z,10Z,13Z,16Z)/18:0); TG(14:0/22:5(4Z,7Z,10Z,13Z,16Z)/20:0); TG(14:0/22:5(4Z,7Z,10Z,13Z,16Z)/22:0); TG(14:0/22:5(4Z,7Z,10Z,13Z,16Z)/24:0); TG(14:0/22:5(4Z,7Z,10Z,13Z,16Z)/14:1(9Z)); TG(14:0/22:5(4Z,7Z,10Z,13Z,16Z)/16:1(9Z)); TG(14:0/22:5(4Z,7Z,10Z,13Z,16Z)/18:1(11Z)); TG(14:0/22:5(4Z,7Z,10Z,13Z,16Z)/18:1(9Z)); TG(14:0/22:5(4Z,7Z,10Z,13Z,16Z)/20:1(11Z)); TG(14:0/22:5(4Z,7Z,10Z,13Z,16Z)/20:3(5Z,8Z,11Z)); TG(14:0/22:5(4Z,7Z,10Z,13Z,16Z)/22:1(13Z)); TG(14:0/22:5(4Z,7Z,10Z,13Z,16Z)/24:1(15Z)); TG(14:0/22:5(4Z,7Z,10Z,13Z,16Z)/18:2(9Z,12Z)); TG(14:0/22:5(4Z,7Z,10Z,13Z,16Z)/18:3(6Z,9Z,12Z)); TG(14:0/22:5(4Z,7Z,10Z,13Z,16Z)/20:2n6); TG(14:0/22:5(4Z,7Z,10Z,13Z,16Z)/20:3n6); TG(14:0/22:5(4Z,7Z,10Z,13Z,16Z)/20:4(5Z,8Z,11Z,14Z)); TG(14:0/22:5(4Z,7Z,10Z,13Z,16Z)/22:2(13Z,16Z)); TG(14:0/22:5(4Z,7Z,10Z,13Z,16Z)/22:4(7Z,10Z,13Z,16Z)); TG(14:0/22:5(4Z,7Z,10Z,13Z,16Z)/22:5(4Z,7Z,10Z,13Z,16Z)); TG(14:0/22:5(4Z,7Z,10Z,13Z,16Z)/18:3(9Z,12Z,15Z)); TG(14:0/22:5(4Z,7Z,10Z,13Z,16Z)/18:4(6Z,9Z,12Z,15Z)); TG(14:0/22:5(4Z,7Z,10Z,13Z,16Z)/20:4(8Z,11Z,14Z,17Z)); TG(14:0/22:5(4Z,7Z,10Z,13Z,16Z)/20:5(5Z,8Z,11Z,14Z,17Z)); TG(14:0/22:5(4Z,7Z,10Z,13Z,16Z)/22:5(7Z,10Z,13Z,16Z,19Z)); TG(14:0/22:5(4Z,7Z,10Z,13Z,16Z)/22:6(4Z,7Z,10Z,13Z,16Z,19Z)); TG(14:0/22:5(4Z,7Z,10Z,13Z,16Z)/O-18:0); TG(14:0/18:3(9Z,12Z,15Z)/14:0); TG(14:0/18:3(9Z,12Z,15Z)/15:0); TG(14:0/18:3(9Z,12Z,15Z)/16:0); TG(14:0/18:3(9Z,12Z,15Z)/18:0); TG(14:0/18:3(9Z,12Z,15Z)/20:0); TG(14:0/18:3(9Z,12Z,15Z)/22:0); TG(14:0/18:3(9Z,12Z,15Z)/24:0); TG(14:0/18:3(9Z,12Z,15Z)/14:1(9Z)); TG(14:0/18:3(9Z,12Z,15Z)/16:1(9Z)); TG(14:0/18:3(9Z,12Z,15Z)/18:1(11Z)); TG(14:0/18:3(9Z,12Z,15Z)/18:1(9Z)); TG(14:0/18:3(9Z,12Z,15Z)/20:1(11Z)); TG(14:0/18:3(9Z,12Z,15Z)/20:3(5Z,8Z,11Z)); TG(14:0/18:3(9Z,12Z,15Z)/22:1(13Z)); TG(14:0/18:3(9Z,12Z,15Z)/24:1(15Z)); TG(14:0/18:3(9Z,12Z,15Z)/18:2(9Z,12Z)); TG(14:0/18:3(9Z,12Z,15Z)/18:3(6Z,9Z,12Z)); TG(14:0/18:3(9Z,12Z,15Z)/20:2n6); TG(14:0/18:3(9Z,12Z,15Z)/20:3n6); TG(14:0/18:3(9Z,12Z,15Z)/20:4(5Z,8Z,11Z,14Z)); TG(14:0/18:3(9Z,12Z,15Z)/22:2(13Z,16Z)); TG(14:0/18:3(9Z,12Z,15Z)/22:4(7Z,10Z,13Z,16Z)); TG(14:0/18:3(9Z,12Z,15Z)/22:5(4Z,7Z,10Z,13Z,16Z)); TG(14:0/18:3(9Z,12Z,15Z)/18:3(9Z,12Z,15Z)); TG(14:0/18:3(9Z,12Z,15Z)/18:4(6Z,9Z,12Z,15Z)); TG(14:0/18:3(9Z,12Z,15Z)/20:4(8Z,11Z,14Z,17Z)); TG(14:0/18:3(9Z,12Z,15Z)/20:5(5Z,8Z,11Z,14Z,17Z)); TG(14:0/18:3(9Z,12Z,15Z)/22:5(7Z,10Z,13Z,16Z,19Z)); TG(14:0/18:3(9Z,12Z,15Z)/22:6(4Z,7Z,10Z,13Z,16Z,19Z)); TG(14:0/18:3(9Z,12Z,15Z)/O-18:0); TG(14:0/18:4(6Z,9Z,12Z,15Z)/14:0); TG(14:0/18:4(6Z,9Z,12Z,15Z)/15:0); TG(14:0/18:4(6Z,9Z,12Z,15Z)/16:0); TG(14:0/18:4(6Z,9Z,12Z,15Z)/18:0); TG(14:0/18:4(6Z,9Z,12Z,15Z)/20:0); TG(14:0/18:4(6Z,9Z,12Z,15Z)/22:0); TG(14:0/18:4(6Z,9Z,12Z,15Z)/24:0); TG(14:0/18:4(6Z,9Z,12Z,15Z)/14:1(9Z)); TG(14:0/18:4(6Z,9Z,12Z,15Z)/16:1(9Z)); TG(14:0/18:4(6Z,9Z,12Z,15Z)/18:1(11Z)); TG(14:0/18:4(6Z,9Z,12Z,15Z)/18:1(9Z)); TG(14:0/18:4(6Z,9Z,12Z,15Z)/20:1(11Z)); TG(14:0/18:4(6Z,9Z,12Z,15Z)/20:3(5Z,8Z,11Z)); TG(14:0/18:4(6Z,9Z,12Z,15Z)/22:1(13Z)); TG(14:0/18:4(6Z,9Z,12Z,15Z)/24:1(15Z)); TG(14:0/18:4(6Z,9Z,12Z,15Z)/18:2(9Z,12Z)); TG(14:0/18:4(6Z,9Z,12Z,15Z)/18:3(6Z,9Z,12Z)); TG(14:0/18:4(6Z,9Z,12Z,15Z)/20:2n6); TG(14:0/18:4(6Z,9Z,12Z,15Z)/20:3n6); TG(14:0/18:4(6Z,9Z,12Z,15Z)/20:4(5Z,8Z,11Z,14Z)); TG(14:0/18:4(6Z,9Z,12Z,15Z)/22:2(13Z,16Z)); TG(14:0/18:4(6Z,9Z,12Z,15Z)/22:4(7Z,10Z,13Z,16Z)); TG(14:0/18:4(6Z,9Z,12Z,15Z)/22:5(4Z,7Z,10Z,13Z,16Z)); TG(14:0/18:4(6Z,9Z,12Z,15Z)/18:3(9Z,12Z,15Z)); TG(14:0/18:4(6Z,9Z,12Z,15Z)/18:4(6Z,9Z,12Z,15Z)); TG(14:0/18:4(6Z,9Z,12Z,15Z)/20:4(8Z,11Z,14Z,17Z)); TG(14:0/18:4(6Z,9Z,12Z,15Z)/20:5(5Z,8Z,11Z,14Z,17Z)); TG(14:0/18:4(6Z,9Z,12Z,15Z)/22:5(7Z,10Z,13Z,16Z,19Z)); TG(14:0/18:4(6Z,9Z,12Z,15Z)/22:6(4Z,7Z,10Z,13Z,16Z,19Z)); TG(14:0/18:4(6Z,9Z,12Z,15Z)/O-18:0); TG(14:0/20:4(8Z,11Z,14Z,17Z)/14:0); TG(14:0/20:4(8Z,11Z,14Z,17Z)/15:0); TG(14:0/20:4(8Z,11Z,14Z,17Z)/16:0); TG(14:0/20:4(8Z,11Z,14Z,17Z)/18:0); TG(14:0/20:4(8Z,11Z,14Z,17Z)/20:0); TG(14:0/20:4(8Z,11Z,14Z,17Z)/22:0); TG(14:0/20:4(8Z,11Z,14Z,17Z)/24:0); TG(14:0/20:4(8Z,11Z,14Z,17Z)/14:1(9Z)); TG(14:0/20:4(8Z,11Z,14Z,17Z)/16:1(9Z)); TG(14:0/20:4(8Z,11Z,14Z,17Z)/18:1(11Z)); TG(14:0/20:4(8Z,11Z,14Z,17Z)/18:1(9Z)); TG(14:0/20:4(8Z,11Z,14Z,17Z)/20:1(11Z)); TG(14:0/20:4(8Z,11Z,14Z,17Z)/20:3(5Z,8Z,11Z)); TG(14:0/20:4(8Z,11Z,14Z,17Z)/22:1(13Z)); TG(14:0/20:4(8Z,11Z,14Z,17Z)/24:1(15Z)); TG(14:0/20:4(8Z,11Z,14Z,17Z)/18:2(9Z,12Z)); TG(14:0/20:4(8Z,11Z,14Z,17Z)/18:3(6Z,9Z,12Z)); TG(14:0/20:4(8Z,11Z,14Z,17Z)/20:2n6); TG(14:0/20:4(8Z,11Z,14Z,17Z)/20:3n6); TG(14:0/20:4(8Z,11Z,14Z,17Z)/20:4(5Z,8Z,11Z,14Z)); TG(14:0/20:4(8Z,11Z,14Z,17Z)/22:2(13Z,16Z)); TG(14:0/20:4(8Z,11Z,14Z,17Z)/22:4(7Z,10Z,13Z,16Z)); TG(14:0/20:4(8Z,11Z,14Z,17Z)/22:5(4Z,7Z,10Z,13Z,16Z)); TG(14:0/20:4(8Z,11Z,14Z,17Z)/18:3(9Z,12Z,15Z)); TG(14:0/20:4(8Z,11Z,14Z,17Z)/18:4(6Z,9Z,12Z,15Z)); TG(14:0/20:4(8Z,11Z,14Z,17Z)/20:4(8Z,11Z,14Z,17Z)); TG(14:0/20:4(8Z,11Z,14Z,17Z)/20:5(5Z,8Z,11Z,14Z,17Z)); TG(14:0/20:4(8Z,11Z,14Z,17Z)/22:5(7Z,10Z,13Z,16Z,19Z)); TG(14:0/20:4(8Z,11Z,14Z,17Z)/22:6(4Z,7Z,10Z,13Z,16Z,19Z)); TG(14:0/20:4(8Z,11Z,14Z,17Z)/O-18:0); TG(14:0/20:5(5Z,8Z,11Z,14Z,17Z)/14:0)

Protein: Bile salt-activated lipase (gene CEL, UniProt P19835, HMDBP00241, locus 9q34.3); also called BAL, BSSL, Bile salt-stimulated lipase, Bucelipase, Carboxyl ester lipase, Cholesterol esterase, Pancreatic lysophospholipase, Sterol esterase (part 3 of 28)